Transport, extracellular in Streptococcus pneumoniae GA47522
Subsystem of AGORA2 Streptococcus pneumoniae GA47522, a genome-scale metabolic model of Streptococcus pneumoniae GA47522, version 2.01. It holds 139 reactions and 119 genes.

- 4-Aminobenzoate [extracellular space] + H+ [extracellular space] -> 4-Aminobenzoate [cytosol] + H+ [cytosol]. 4-aminobenzoic acid transport via proton symport, no gene assigned.
- Acetaldehyde [extracellular space] <-> Acetaldehyde [cytosol]. Acetaldehyde Reversible Transport, no gene assigned.
- N-acetyl-D-glucosamine [extracellular space] + H+ [extracellular space] -> N-acetyl-D-glucosamine [cytosol] + H+ [cytosol]. N-acetylglucosamine transport via proton symport irreversible, no gene assigned.
- N-acetyl-D-glucosamine [extracellular space] + Phosphoenolpyruvate [cytosol] -> N-acetyl-D-glucosamine 6-phosphate(2-) [cytosol] + Pyruvate [cytosol]. N-Acetyl-D-glucosamine transport via PEP:Pyr PTS (EC 2.7.1.69), encoded by CN63_RS07440 and unknown gene and CN63_RS10785 and CN63_RS10785.
- N-acetylneuraminate [extracellular space] + ATP [cytosol] + H2O [cytosol] -> N-acetylneuraminate [cytosol] + ADP [cytosol] + H+ [cytosol] + phosphate [cytosol]. N-acetylneuraminic acid uptake via ABC transporter, no gene assigned.
- Acetate [extracellular space] <-> Acetate [cytosol]. acetate transporter, no gene assigned.
- Adenine [extracellular space] + H+ [extracellular space] -> Adenine [cytosol] + H+ [cytosol]. adenine transport in via proton symport, no gene assigned.
- L-alanyl-L-aspartate [extracellular space] + ATP [cytosol] + H2O [cytosol] -> ADP [cytosol] + L-alanyl-L-aspartate [cytosol] + H+ [cytosol] + phosphate [cytosol]. L-alanyl-L-aspartate transport via ABC system, encoded by CN63_RS11815 or CN63_RS11825 or CN63_RS11820 or (CN63_RS10050 or CN63_RS11835 or CN63_RS04810 or CN63_RS14085 or CN63_RS05970).
- L-alanyl-L-glutamine [extracellular space] + ATP [cytosol] + H2O [cytosol] -> ADP [cytosol] + L-alanyl-L-glutamine [cytosol] + H+ [cytosol] + phosphate [cytosol]. L-alanyl-L-glutamine transport via ABC system, encoded by CN63_RS11815 or CN63_RS11825 or CN63_RS11820 or (CN63_RS05970 or CN63_RS14085 or CN63_RS04810 or CN63_RS10050 or CN63_RS11835).
- L-alanyl-L-glutamate [extracellular space] + ATP [cytosol] + H2O [cytosol] -> ADP [cytosol] + L-alanyl-L-glutamate [cytosol] + H+ [cytosol] + phosphate [cytosol]. L-alanyl-L-glutamate transport via ABC system, encoded by CN63_RS11815 or CN63_RS11825 or CN63_RS11820 or (CN63_RS14085 or CN63_RS05970 or CN63_RS11835 or CN63_RS10050 or CN63_RS04810).
- L-alanylglycine [extracellular space] + ATP [cytosol] + H2O [cytosol] -> ADP [cytosol] + L-alanylglycine [cytosol] + H+ [cytosol] + phosphate [cytosol]. L-alanylglycine transport via ABC system, encoded by CN63_RS11815 or CN63_RS11825 or CN63_RS11820 or (CN63_RS14085 or CN63_RS05970 or CN63_RS10050 or CN63_RS11835 or CN63_RS04810).
- L-alanyl-L-histidine [extracellular space] + ATP [cytosol] + H2O [cytosol] -> ADP [cytosol] + L-alanyl-L-histidine [cytosol] + H+ [cytosol] + phosphate [cytosol]. L-alanyl-L-histidine transport via ABC system, encoded by CN63_RS11815 or CN63_RS11825 or CN63_RS11820 or (CN63_RS05970 or CN63_RS14085 or CN63_RS04810 or CN63_RS11835 or CN63_RS10050).
- L-alanyl-L-leucine [extracellular space] + ATP [cytosol] + H2O [cytosol] -> ADP [cytosol] + L-alanyl-L-leucine [cytosol] + H+ [cytosol] + phosphate [cytosol]. L-alanyl-L-leucine transport via ABC system, encoded by CN63_RS11815 or CN63_RS11825 or CN63_RS11820 or (CN63_RS05970 or CN63_RS14085 or CN63_RS04810 or CN63_RS10050 or CN63_RS11835).
- L-alanyl-L-threonine [extracellular space] + ATP [cytosol] + H2O [cytosol] -> ADP [cytosol] + L-alanyl-L-threonine [cytosol] + H+ [cytosol] + phosphate [cytosol]. L-alanyl-L-threonine transport via ABC system, encoded by CN63_RS11815 or CN63_RS11825 or CN63_RS11820 or (CN63_RS04810 or CN63_RS10050 or CN63_RS11835 or CN63_RS05970 or CN63_RS14085).
- L-alanine [extracellular space] + H+ [extracellular space] <-> L-alanine [cytosol] + H+ [cytosol]. L-Alanine Reversible Transport via Proton Symport, no gene assigned.
- Arbutin [extracellular space] + Phosphoenolpyruvate [cytosol] -> Arbutin 6-phosphate [cytosol] + Pyruvate [cytosol]. arbutin transport via PEP:Pyr PTS, encoded by CN63_RS08300 and CN63_RS08300 and unknown gene and CN63_RS07440 and CN63_RS08300.
- L-arabinose [extracellular space] + ATP [cytosol] + H2O [cytosol] -> ADP [cytosol] + L-arabinose [cytosol] + H+ [cytosol] + phosphate [cytosol]. L-arabinose transport via ABC system (EC 3.6.3.17), encoded by ((CN63_RS03665 or CN63_RS11860) and (CN63_RS11355 or CN63_RS11855) and CN63_RS11865) or CN63_RS10325.
- L-arginine [extracellular space] + ATP [cytosol] + H2O [cytosol] -> ADP [cytosol] + L-arginine [cytosol] + H+ [cytosol] + phosphate [cytosol]. L-arginine transport via ABC system (EC 3.6.3.21), encoded by 760840.3.424_30.peg or 760840.3.549_30.peg.
- L-arginine [extracellular space] + Ornithine [cytosol] <-> L-arginine [cytosol] + Ornithine [extracellular space]. Y+Lat2 Utilized Transport, encoded by 760840.3.2062.peg.
- L-arginine [extracellular space] + H+ [extracellular space] -> L-arginine [cytosol] + H+ [cytosol]. L arginine transport in via proton symport, no gene assigned.
- L-asparagine [extracellular space] + H+ [extracellular space] <-> L-asparagine [cytosol] + H+ [cytosol]. L-asparagine reversible transport via proton symport, no gene assigned.
- L-aspartate [extracellular space] + H+ [extracellular space] <-> L-aspartate [cytosol] + H+ [cytosol]. L-aspartate reversible transport via proton symport, no gene assigned.
- calcium(2+) [extracellular space] + H+ [cytosol] -> calcium(2+) [cytosol] + H+ [extracellular space]. Calcium transport via proton antiport, irreversible, no gene assigned.
- ATP [cytosol] + Cadmium [cytosol] + H2O [cytosol] -> ADP [cytosol] + Cadmium [extracellular space] + H+ [cytosol] + phosphate [cytosol]. cadmium transport out via ABC system (EC 3.6.3.3, 3.6.3.46), encoded by CN63_RS13080 or CN63_RS08980.
- Cadmium [cytosol] + H+ [extracellular space] + potassium [extracellular space] <-> Cadmium [extracellular space] + H+ [cytosol] + potassium [cytosol]. cadmium transport out via antiport, reversible, encoded by CN63_RS11665.
- potassium [extracellular space] <-> potassium [cytosol]. potassium transport via uniport reversible (facilitated diffusion), no gene assigned.
- H+ [extracellular space] + potassium [cytosol] -> H+ [cytosol] + potassium [extracellular space]. potassium proton antiporter irreversible, encoded by (CN63_RS05295 or CN63_RS03605) or (CN63_RS05300 or CN63_RS03610).
- H+ [extracellular space] + potassium [extracellular space] + Zinc [cytosol] <-> H+ [cytosol] + potassium [cytosol] + Zinc [extracellular space]. Zinc transport out via antiport, encoded by CN63_RS11665.
- ATP [cytosol] + H2O [cytosol] + Zinc [extracellular space] -> ADP [cytosol] + H+ [cytosol] + phosphate [cytosol] + Zinc [cytosol]. zinc transport via ABC system (EC 3.6.3.5), encoded by CN63_RS13430 and unknown gene and CN63_RS13425.
- cellobiose [extracellular space] + Phosphoenolpyruvate [cytosol] -> 6-Phospho-beta-D-glucosyl-(1,4)-D-glucose [cytosol] + Pyruvate [cytosol]. cellobiose transport via PEPPyr PTS, encoded by ((CN63_RS11430 or CN63_RS04365 or CN63_RS11410 or CN63_RS12590) and (CN63_RS12600 or CN63_RS04355 or CN63_RS11415)) or (CN63_RS11420 or CN63_RS04360 or CN63_RS12595).
- ATP [cytosol] + L-cysteinylglycine [extracellular space] + H2O [cytosol] -> ADP [cytosol] + L-cysteinylglycine [cytosol] + H+ [cytosol] + phosphate [cytosol]. L-cysteinylglycine transport via ABC system, encoded by CN63_RS11815 or CN63_RS11825 or CN63_RS11820 or (CN63_RS04810 or CN63_RS11835 or CN63_RS10050 or CN63_RS05970 or CN63_RS14085).
- CO2 [extracellular space] <-> CO2 [cytosol]. CO2 Transporter via Diffusion, no gene assigned.
- Co2+ [cytosol] <-> Co2+ [extracellular space]. cobalt transport in/out via permease (no H+), encoded by CN63_RS11120 or CN63_RS04060.
- ATP [cytosol] + L-cysteine [extracellular space] + H2O [cytosol] -> ADP [cytosol] + L-cysteine [cytosol] + H+ [cytosol] + phosphate [cytosol]. L-cysteine transport via ABC system (EC 3.6.3.21), encoded by 760840.3.1115_19.peg or 760840.3.153_19.peg.
- meso-2,6-Diaminoheptanedioate [extracellular space] + ATP [cytosol] + H2O [cytosol] -> meso-2,6-Diaminoheptanedioate [cytosol] + ADP [cytosol] + H+ [cytosol] + phosphate [cytosol]. M-diaminopimelic acid ABC transport, no gene assigned.
- ATP [cytosol] + Gemcitabine [extracellular space] + H2O [cytosol] -> ADP [cytosol] + Gemcitabine [cytosol] + H+ [cytosol] + phosphate [cytosol]. Gemcitabine (2,2-difluorodeoxycytidine) Purine nucleoside ABC transporter, encoded by 760840.3.570_22.peg or 760840.3.571_23.peg or 760840.3.572_24.peg or 760840.3.573_25.peg.
- 2,2-Difluorodeoxyuridine [cytosol] -> 2,2-Difluorodeoxyuridine [extracellular space]. 2,2-Difluorodeoxyuridine export, encoded by 760840.3.570_22.peg or 760840.3.571_23.peg or 760840.3.572_24.peg or 760840.3.573_25.peg.
- Ethanol [extracellular space] + H+ [extracellular space] <-> Ethanol [cytosol] + H+ [cytosol]. ethanol reversible transport via proton symport, no gene assigned.
- ATP [cytosol] + Fe2+ [extracellular space] + H2O [cytosol] -> ADP [cytosol] + Fe2+ [cytosol] + H+ [cytosol] + phosphate [cytosol]. iron (II) transport via ABC system, no gene assigned.
- ATP [cytosol] + Fe3+ [extracellular space] + H2O [cytosol] -> ADP [cytosol] + Fe3+ [cytosol] + H+ [cytosol] + phosphate [cytosol]. iron (III) transport via ABC system (EC 3.6.3.30), no gene assigned.
- ATP [cytosol] + Folate [cytosol] + H2O [cytosol] -> ADP [cytosol] + Folate [extracellular space] + H+ [cytosol] + phosphate [cytosol]. Folate Transport by ABCa11, encoded by 760840.3.2130_27.peg.
- Formate [extracellular space] <-> Formate [cytosol]. formate transport via diffusion, no gene assigned.
- D-Fructose [extracellular space] + Phosphoenolpyruvate [cytosol] -> D-Fructose 1-phosphate [cytosol] + Pyruvate [cytosol]. D-fructose transport via PEP:Pyr PTS, encoded by CN63_RS06080 and unknown gene and CN63_RS07440 and CN63_RS06080 and CN63_RS06080.
- D-Fructose [extracellular space] <-> D-Fructose [cytosol]. Transport of D-Fructose via Uniport, no gene assigned.
- galactitol [extracellular space] + Phosphoenolpyruvate [cytosol] -> Galactitol 1-phosphate [cytosol] + Pyruvate [cytosol]. Galactitol transport via PEP:Pyr PTS, encoded by unknown genes and CN63_RS07440.
- ATP [cytosol] + D-Galactose [extracellular space] + H2O [cytosol] -> ADP [cytosol] + D-Galactose [cytosol] + H+ [cytosol] + phosphate [cytosol]. D-galactose transport via ABC system (EC 3.6.3.17), no gene assigned.
- D-Glucosamine [extracellular space] + Phosphoenolpyruvate [cytosol] -> D-Glucosamine 6-phosphate [cytosol] + Pyruvate [cytosol]. D-glucosamine transport via PEP:Pyr PTS, encoded by CN63_RS07440 and unknown gene.
- glycolaldehyde [extracellular space] <-> glycolaldehyde [cytosol]. Glycoaldehydye reversible transport, no gene assigned.
- D-glucuronate [extracellular space] + H+ [extracellular space] <-> D-glucuronate [cytosol] + H+ [cytosol]. glucuronate transport in via proton symport, no gene assigned.
- ATP [cytosol] + D-glucose [extracellular space] + H2O [cytosol] -> ADP [cytosol] + D-glucose [cytosol] + H+ [cytosol] + phosphate [cytosol]. D-glucose transport via ABC system (EC 3.6.3.17), encoded by ((CN63_RS11860 or CN63_RS03665) and (CN63_RS11355 or CN63_RS11855) and CN63_RS11865) or CN63_RS10325.
- D-glucose [extracellular space] + Phosphoenolpyruvate [cytosol] -> D-Glucose 6-phosphate [cytosol] + Pyruvate [cytosol]. D-glucose transport via PEP:Pyr PTS, encoded by (unknown gene and CN63_RS07440 and unknown genes or (CN63_RS05520 and CN63_RS05520).
- L-glutamate [extracellular space] + H+ [extracellular space] <-> L-glutamate [cytosol] + H+ [cytosol]. L-glutamate transport via proton symport, reversible, no gene assigned.
- ATP [cytosol] + Glycyl-L-asparagine [extracellular space] + H2O [cytosol] -> ADP [cytosol] + Glycyl-L-asparagine [cytosol] + H+ [cytosol] + phosphate [cytosol]. Glycyl-L-asparagine transport via ABC system, encoded by CN63_RS11815 or CN63_RS11825 or CN63_RS11820 or (CN63_RS04810 or CN63_RS10050 or CN63_RS11835 or CN63_RS05970 or CN63_RS14085).
- ATP [cytosol] + Glycyl-L-aspartate [extracellular space] + H2O [cytosol] -> ADP [cytosol] + Glycyl-L-aspartate [cytosol] + H+ [cytosol] + phosphate [cytosol]. Glycyl-L-aspartate transport via ABC system, encoded by CN63_RS11815 or CN63_RS11825 or CN63_RS11820 or (CN63_RS05970 or CN63_RS14085 or CN63_RS04810 or CN63_RS11835 or CN63_RS10050).
- ATP [cytosol] + glycine betaine [extracellular space] + H2O [cytosol] -> ADP [cytosol] + glycine betaine [cytosol] + H+ [cytosol] + phosphate [cytosol]. Glycine betaine transport via ABC system, encoded by CN63_RS11685 or CN63_RS11680.
- ATP [cytosol] + Gly-Cys [extracellular space] + H2O [cytosol] -> ADP [cytosol] + Gly-Cys [cytosol] + H+ [cytosol] + phosphate [cytosol]. Gly-Cys ABC transporter, encoded by CN63_RS11815 or CN63_RS11825 or CN63_RS11820 or (CN63_RS05970 or CN63_RS14085 or CN63_RS04810 or CN63_RS11835 or CN63_RS10050).
- Glycerol [cytosol] <-> Glycerol [extracellular space]. Glycerol Transport via Channel, encoded by CN63_RS13485.
- ATP [cytosol] + Glycyl-L-glutamine [extracellular space] + H2O [cytosol] -> ADP [cytosol] + Glycyl-L-glutamine [cytosol] + H+ [cytosol] + phosphate [cytosol]. Glycyl-L-glutamine transport via ABC system, encoded by CN63_RS11815 or CN63_RS11825 or CN63_RS11820 or (CN63_RS05970 or CN63_RS14085 or CN63_RS04810 or CN63_RS10050 or CN63_RS11835).
- ATP [cytosol] + Glycyl-L-glutamate [extracellular space] + H2O [cytosol] -> ADP [cytosol] + Glycyl-L-glutamate [cytosol] + H+ [cytosol] + phosphate [cytosol]. Glycyl-L-glutamate transport via ABC system, encoded by CN63_RS11815 or CN63_RS11825 or CN63_RS11820 or (CN63_RS11835 or CN63_RS10050 or CN63_RS04810 or CN63_RS14085 or CN63_RS05970).
- Glycylleucine [extracellular space] + H+ [extracellular space] -> Glycylleucine [cytosol] + H+ [cytosol]. Transport of Glycylleucine by the Apical Pept1 Amino Acid Transporters, encoded by CN63_RS11815 or CN63_RS11825 or CN63_RS11820 or (CN63_RS05970 or CN63_RS14085 or CN63_RS04810 or CN63_RS11835 or CN63_RS10050).
- ATP [cytosol] + Glycyl-L-methionine [extracellular space] + H2O [cytosol] -> ADP [cytosol] + Glycyl-L-methionine [cytosol] + H+ [cytosol] + phosphate [cytosol]. Glycyl-L-methionine transport via ABC system, encoded by CN63_RS11815 or CN63_RS11825 or CN63_RS11820 or (CN63_RS04810 or CN63_RS11835 or CN63_RS10050 or CN63_RS05970 or CN63_RS14085).
- ATP [cytosol] + Glycylphenylalanine [extracellular space] + H2O [cytosol] -> ADP [cytosol] + Glycylphenylalanine [cytosol] + H+ [cytosol] + phosphate [cytosol]. Glycyl-L-phenylalanine transport via ABC system, encoded by CN63_RS11815 or CN63_RS11825 or CN63_RS11820 or (CN63_RS14085 or CN63_RS05970 or CN63_RS10050 or CN63_RS11835 or CN63_RS04810).
- ATP [cytosol] + Glycylproline [extracellular space] + H2O [cytosol] -> ADP [cytosol] + Glycylproline [cytosol] + H+ [cytosol] + phosphate [cytosol]. Glycyl-L-proline transport via ABC system, encoded by CN63_RS11815 or CN63_RS11825 or CN63_RS11820 or (CN63_RS05970 or CN63_RS14085 or CN63_RS04810 or CN63_RS11835 or CN63_RS10050).
- ATP [cytosol] + Glycyl-L-tyrosine [extracellular space] + H2O [cytosol] -> ADP [cytosol] + Glycyl-L-tyrosine [cytosol] + H+ [cytosol] + phosphate [cytosol]. Glycyl-L-tyrosine transport via ABC system, encoded by CN63_RS11815 or CN63_RS11825 or CN63_RS11820 or (CN63_RS14085 or CN63_RS05970 or CN63_RS10050 or CN63_RS11835 or CN63_RS04810).
- H2O [extracellular space] <-> H2O [cytosol]. H2O Transport via Diffusion, no gene assigned.
- ATP [cytosol] + H2O [cytosol] + Protoheme [extracellular space] -> ADP [cytosol] + H+ [cytosol] + Protoheme [cytosol] + phosphate [cytosol]. Heme transport via ABC system (EC 3.6.3.41), no gene assigned.
- ATP [cytosol] + H2O [cytosol] + Hg2+ [cytosol] -> ADP [cytosol] + H+ [cytosol] + Hg2+ [extracellular space] + phosphate [cytosol]. Mercury (Hg+2) ABC transporter, encoded by CN63_RS13080 or CN63_RS08980.
- H+ [extracellular space] + L-histidine [extracellular space] <-> H+ [cytosol] + L-histidine [cytosol]. L-histidine reversible transport via proton symport, no gene assigned.
- 4-Amino-5-hydroxymethyl-2-methylpyrimidine [extracellular space] + ATP [cytosol] + H2O [cytosol] -> 4-Amino-5-hydroxymethyl-2-methylpyrimidine [cytosol] + ADP [cytosol] + H+ [cytosol] + phosphate [cytosol]. Hydroxymethylpyrimidine transport via ABC, encoded by 760840.3.1209_26.peg or 760840.3.1210_29.peg.
- ATP [cytosol] + H2O [cytosol] + L-isoleucine [extracellular space] -> ADP [cytosol] + H+ [cytosol] + L-isoleucine [cytosol] + phosphate [cytosol]. L-isoleucine transport via ABC system, encoded by 760840.3.473_22.peg or 760840.3.474_22.peg or 760840.3.476_23.peg or 760840.3.477_26.peg or 760840.3.478_25.peg or 760840.3.479_24.peg.
- L-isoleucine [extracellular space] <-> L-isoleucine [cytosol]. Transport of L-Isoleucine  via Diffusion, encoded by 760840.3.151_29.peg.
- H+ [extracellular space] + L-isoleucine [extracellular space] -> H+ [cytosol] + L-isoleucine [cytosol]. L isoleucine transport in via proton symport, encoded by CN63_RS08525.
- L-isoleucine [extracellular space] + Sodium [extracellular space] -> L-isoleucine [cytosol] + Sodium [cytosol]. Transport of L-Isoleucine  via Sodium Symport, encoded by 760840.3.1121_27.peg.
- ATP [cytosol] + H2O [cytosol] + Chicory inulin [extracellular space] -> ADP [cytosol] + H+ [cytosol] + Chicory inulin [cytosol] + phosphate [cytosol]. Inulin import through ABC transport system, no gene assigned.
- Lactose [extracellular space] + Phosphoenolpyruvate [cytosol] -> Lactose 6-phosphate [cytosol] + Pyruvate [cytosol]. Lactose transport via PEP:Pyr PTS (EC 2.8.3.1), encoded by (CN63_RS07475 or CN63_RS0102485 or CN63_RS05290) or CN63_RS07480 or (CN63_RS0102485 or CN63_RS05290 or CN63_RS07475).
- ATP [cytosol] + H2O [cytosol] + L-leucine [extracellular space] -> ADP [cytosol] + H+ [cytosol] + L-leucine [cytosol] + phosphate [cytosol]. L-leucine transport via ABC system, encoded by 760840.3.473_22.peg or 760840.3.474_22.peg or 760840.3.476_23.peg or 760840.3.477_26.peg or 760840.3.478_25.peg or 760840.3.479_24.peg.
- H+ [extracellular space] + L-leucine [extracellular space] <-> H+ [cytosol] + L-leucine [cytosol]. L-leucine reversible transport via proton symport, encoded by CN63_RS08525.
- L-leucine [extracellular space] + Sodium [extracellular space] -> L-leucine [cytosol] + Sodium [cytosol]. Transport of L-Leucine via Sodium Symport, encoded by 760840.3.1121_27.peg.
- H+ [extracellular space] + L-lysine [extracellular space] <-> H+ [cytosol] + L-lysine [cytosol]. L-lysine reversible transport via proton symport, encoded by 760840.3.423_23.peg.
- H+ [extracellular space] + L-lactate [extracellular space] <-> H+ [cytosol] + L-lactate [cytosol]. L-Lactate Reversible Transport via Proton Symport, no gene assigned.
- ATP [cytosol] + H2O [cytosol] + Maltohexaose [extracellular space] -> ADP [cytosol] + H+ [cytosol] + Maltohexaose [cytosol] + phosphate [cytosol]. maltohexaose transport via ABC system, encoded by CN63_RS13120 or CN63_RS13125 or CN63_RS13115.
- ATP [cytosol] + H2O [cytosol] + maltotriose [extracellular space] -> ADP [cytosol] + H+ [cytosol] + maltotriose [cytosol] + phosphate [cytosol]. Maltotriose transport via ABC system (EC 3.6.3), encoded by CN63_RS13120 and CN63_RS13115 and unknown gene and CN63_RS13125.
- ATP [cytosol] + H2O [cytosol] + Maltose [extracellular space] -> ADP [cytosol] + H+ [cytosol] + Maltose [cytosol] + phosphate [cytosol]. maltose transport via ABC system (EC 3.6.3.19), encoded by (CN63_RS11865 and (CN63_RS11355 or CN63_RS11855) and (CN63_RS11860 or CN63_RS03665)) or CN63_RS10325 or (CN63_RS13120 and CN63_RS13115 and CN63_RS13125).
- Maltose [extracellular space] + Phosphoenolpyruvate [cytosol] -> Maltose 6-phosphate [cytosol] + Pyruvate [cytosol]. maltose transport via PEP:Pyr PTS, encoded by CN63_RS05520 and CN63_RS05520 and unknown gene and CN63_RS07440.
- ATP [cytosol] + H2O [cytosol] + mannotriose (beta-1,4) [extracellular space] -> ADP [cytosol] + H+ [cytosol] + mannotriose (beta-1,4) [cytosol] + phosphate [cytosol]. mannotriose transport via ABC transporter, no gene assigned.
- D-Mannose [extracellular space] + Phosphoenolpyruvate [cytosol] -> D-Mannose 6-phosphate [cytosol] + Pyruvate [cytosol]. D-mannose transport via PEP:Pyr PTS, encoded by (CN63_RS13375 or CN63_RS04515) or ((CN63_RS13380 or CN63_RS04520) and CN63_RS04525 and unknown gene and CN63_RS04525 and CN63_RS07440).
- ATP [cytosol] + H2O [cytosol] + L-methionyl-L-alanine [extracellular space] -> ADP [cytosol] + H+ [cytosol] + L-methionyl-L-alanine [cytosol] + phosphate [cytosol]. L-methionyl-L-alanine transport via ABC system, encoded by CN63_RS11815 or CN63_RS11825 or CN63_RS11820 or (CN63_RS14085 or CN63_RS05970 or CN63_RS10050 or CN63_RS11835 or CN63_RS04810).
- ATP [cytosol] + H2O [cytosol] + D-Methionine [extracellular space] -> ADP [cytosol] + H+ [cytosol] + D-Methionine [cytosol] + phosphate [cytosol]. D-methionine transport via ABC system, encoded by unknown gene and CN63_RS03960 and CN63_RS03945.
- ATP [cytosol] + H2O [cytosol] + L-Methionine Sulfoxide [extracellular space] -> ADP [cytosol] + H+ [cytosol] + L-Methionine Sulfoxide [cytosol] + phosphate [cytosol]. L-methionine S-oxide transport via ABC system, encoded by CN63_RS03945 and CN63_RS03960 and unknown gene.
- ATP [cytosol] + H2O [cytosol] + L-methionine-R-sulfoxide [extracellular space] -> ADP [cytosol] + H+ [cytosol] + L-methionine-R-sulfoxide [cytosol] + phosphate [cytosol]. L-methionine R-oxide transport via ABC system, encoded by CN63_RS03945 and unknown gene and CN63_RS03960.
- ATP [cytosol] + H2O [cytosol] + L-methionine [extracellular space] -> ADP [cytosol] + H+ [cytosol] + L-methionine [cytosol] + phosphate [cytosol]. L-methionine transport via ABC system, encoded by 760840.3.1177_23.peg or 760840.3.1234_23.peg or 760840.3.154_25.peg or 760840.3.156_23.peg or 760840.3.157_24.peg or 760840.3.1802_23.peg or 760840.3.1866_23.peg or 760840.3.439_26.peg or 760840.3.441_27.peg or 760840.3.442_28.peg or 760840.3.512_23.peg.
- Menaquinone 7 [extracellular space] -> Menaquinone 7 [cytosol]. Menaquinone secretion (menaquinone 7), no gene assigned.
- D-Mannitol [extracellular space] + Phosphoenolpyruvate [cytosol] -> D-Mannitol 1-phosphate [cytosol] + Pyruvate [cytosol]. mannitol transport via PEP:Pyr PTS, encoded by unknown genes and CN63_RS07440.
- ATP [cytosol] + H2O [cytosol] + Mn2+ [extracellular space] -> ADP [cytosol] + H+ [cytosol] + Mn2+ [cytosol] + phosphate [cytosol]. manganese transport via ABC system (EC 3.6.3.35), encoded by CN63_RS10615 and CN63_RS10605 and unknown gene and CN63_RS10610.
- ATP [cytosol] + H2O [cytosol] + Nicotinate [extracellular space] -> ADP [cytosol] + H+ [cytosol] + Nicotinate [cytosol] + phosphate [cytosol]. Nicotinic acid transport in via ABC transporter, encoded by 760840.3.936.peg.
- H+ [extracellular space] + Sodium [cytosol] <-> H+ [cytosol] + Sodium [extracellular space]. Sodium Proton Antiporter (H:Na Is 1:1), encoded by CN63_RS08640 or (unknown gene and CN63_RS08640).
- H+ [cytosol] + Nicotinamide [cytosol] <-> H+ [extracellular space] + Nicotinamide [extracellular space]. Nicotinamide transport by proton symport reversible, no gene assigned.
- Ammonium [extracellular space] <-> Ammonium [cytosol]. Transport of Ammonium ion (EC 3.2.1.18), no gene assigned.
- NMN [extracellular space] -> NMN [cytosol]. NMN permease, encoded by 760840.3.1775_8.peg.
- O2 [extracellular space] -> O2 [cytosol]. O2 transport in via diffusion, no gene assigned.
- ATP [cytosol] + H2O [cytosol] + Lead [cytosol] -> ADP [cytosol] + H+ [cytosol] + Lead [extracellular space] + phosphate [cytosol]. Lead (Pb+2) ABC transporter, encoded by CN63_RS08980 or CN63_RS13080.
- ATP [cytosol] + H2O [cytosol] + phosphate [extracellular space] -> ADP [cytosol] + H+ [cytosol] + 2 phosphate [cytosol]. phosphate transport via ABC system (EC 3.6.3.27), encoded by (CN63_RS09435 or CN63_RS13005) and (CN63_RS13015 or CN63_RS09420 or CN63_RS09425) and (CN63_RS13010 or CN63_RS09430) and (CN63_RS09440 or CN63_RS13000).
- 3 Sodium [extracellular space] + phosphate [extracellular space] -> 3 Sodium [cytosol] + phosphate [cytosol]. PIt7ir, encoded by CN63_RS05365.
- ATP [cytosol] + H2O [cytosol] + (R)-Pantothenate [extracellular space] -> ADP [cytosol] + H+ [cytosol] + phosphate [cytosol] + (R)-Pantothenate [cytosol]. Pantothenate transport via ECF transporter, no gene assigned.
- ATP [cytosol] + H2O [cytosol] + L-proline [extracellular space] -> ADP [cytosol] + H+ [cytosol] + phosphate [cytosol] + L-proline [cytosol]. L-proline transport via ABC system, encoded by CN63_RS11685 or CN63_RS11680.
- ATP [cytosol] + H2O [cytosol] + Putrescine [extracellular space] -> ADP [cytosol] + H+ [cytosol] + phosphate [cytosol] + Putrescine [cytosol]. Putrescine-ABC transport (EC 3.6.3.31), encoded by CN63_RS09370 and unknown gene and CN63_RS09380 and CN63_RS09385 and unknown gene and CN63_RS09375 and unknown gene.
- ATP [cytosol] + H2O [cytosol] + Pyridoxine [extracellular space] -> ADP [cytosol] + H+ [cytosol] + phosphate [cytosol] + Pyridoxine [cytosol]. Pyridoxine transport via ECF transporter, encoded by 760840.3.1511_18.peg.
- ATP [cytosol] + H2O [cytosol] + Raffinose [extracellular space] -> ADP [cytosol] + H+ [cytosol] + phosphate [cytosol] + Raffinose [cytosol]. raffinose transport via ABC system (import), no gene assigned.
- H+ [extracellular space] + Riboflavin [extracellular space] <-> H+ [cytosol] + Riboflavin [cytosol]. riboflavin transport in via proton symport reversible, encoded by CN63_RS05335.
- Phosphoenolpyruvate [cytosol] + Salicin [extracellular space] -> Pyruvate [cytosol] + Salicin 6-phosphate [cytosol]. salicin transport via PEP:Pyr PTS, encoded by CN63_RS08300 and CN63_RS08300 and CN63_RS08300 and unknown gene and CN63_RS07440.
- Phosphoenolpyruvate [cytosol] + D-glucitol [extracellular space] -> Pyruvate [cytosol] + D-Sorbitol 6-phosphate [cytosol]. D sorbitol transport via PEPPyr PTS, encoded by unknown genes and CN63_RS07440 and unknown gene.
- H+ [extracellular space] + sulfate [extracellular space] <-> H+ [cytosol] + sulfate [cytosol]. sulfate transport in via proton symport, no gene assigned.
- ATP [cytosol] + H2O [cytosol] + Spermidine [extracellular space] -> ADP [cytosol] + H+ [cytosol] + phosphate [cytosol] + Spermidine [cytosol]. spermidine transport via ABC system (EC 3.6.3.31), encoded by unknown gene and CN63_RS09380 and CN63_RS09370 and CN63_RS09385 and CN63_RS09375 and unknown genes.
- Succinate [cytosol] <-> Succinate [extracellular space]. Succinate transport via diffusion, no gene assigned.
- Phosphoenolpyruvate [cytosol] + Sucrose [extracellular space] -> Pyruvate [cytosol] + Sucrose 6-phosphate [cytosol]. sucrose transport via PEP:Pyr PTS (EC 2.7.1.69), encoded by CN63_RS07440 and unknown gene and CN63_RS10980 and CN63_RS10980.
- ATP [cytosol] + H2O [cytosol] + Thiamin [extracellular space] -> ADP [cytosol] + H+ [cytosol] + phosphate [cytosol] + Thiamin [cytosol]. thiamine transport via ABC system, encoded by 760840.3.2107_25.peg or 760840.3.2108_43.peg or 760840.3.2109_44.peg.
- H+ [extracellular space] + L-threonine [extracellular space] <-> H+ [cytosol] + L-threonine [cytosol]. L-threonine reversible transport via proton symport, no gene assigned.
- H+ [extracellular space] + Trimethylamine N-oxide [extracellular space] <-> H+ [cytosol] + Trimethylamine N-oxide [cytosol]. Trimethylamine N-oxide transport via proton symport, reversible, no gene assigned.
- H+ [extracellular space] + trimethylamine [extracellular space] <-> H+ [cytosol] + trimethylamine [cytosol]. Trimethylamine transport via proton symport, reversible, no gene assigned.
- Phosphoenolpyruvate [cytosol] + Trehalose [extracellular space] -> Pyruvate [cytosol] + alpha,alpha-Trehalose 6-phosphate [cytosol]. trehalose transport via PEP:Pyr PTS (EC 2.7.1.69), encoded by CN63_RS11790 and unknown gene and CN63_RS07440 and CN63_RS11790.
- H+ [extracellular space] + uracil [extracellular space] -> H+ [cytosol] + uracil [cytosol]. uracil transport in via proton symport, encoded by CN63_RS07930.
- ATP [cytosol] + H2O [cytosol] + L-valine [extracellular space] -> ADP [cytosol] + H+ [cytosol] + phosphate [cytosol] + L-valine [cytosol]. L-valine transport via ABC system, encoded by 760840.3.473_22.peg or 760840.3.474_22.peg or 760840.3.476_23.peg or 760840.3.477_26.peg or 760840.3.478_25.peg or 760840.3.479_24.peg.
- L-valine [extracellular space] <-> L-valine [cytosol]. L-Valine Transport via Diffusion (Extracellular to Cytosol), encoded by 760840.3.151_29.peg.
- H+ [extracellular space] + L-valine [extracellular space] -> H+ [cytosol] + L-valine [cytosol]. L valine transport in via proton symport, encoded by CN63_RS08525.
- Sodium [extracellular space] + L-valine [extracellular space] -> Sodium [cytosol] + L-valine [cytosol]. L-Valine Transport in via Sodium Symport, encoded by 760840.3.1121_27.peg.
- H+ [extracellular space] + Xanthine [extracellular space] -> H+ [cytosol] + Xanthine [cytosol]. xanthine transport in via proton symport, encoded by 760840.3.1763.peg.
- ATP [cytosol] + H2O [cytosol] + aldehydo-D-xylose [extracellular space] -> ADP [cytosol] + H+ [cytosol] + phosphate [cytosol] + aldehydo-D-xylose [cytosol]. D-xylose transport via ABC system, no gene assigned.
- formaldehyde [extracellular space] <-> formaldehyde [cytosol]. Free Diffusion, no gene assigned.
- Chloride [extracellular space] <-> Chloride [cytosol]. Major Facilitator(MFS) TCDB:2.A.1.14.6, no gene assigned.
- 7-Aminoclonazepam [extracellular space] <-> 7-Aminoclonazepam [cytosol]. 7-Aminoclonazepam transport, reversible, hypothetical reaction, no gene assigned.
- 7-Amino Nitrozepam [extracellular space] <-> 7-Amino Nitrozepam [cytosol]. 7-Amino Nitrozepam transport, reversible, hypothetical reaction, no gene assigned.
- Chloramphenicol [extracellular space] <-> Chloramphenicol [cytosol]. Chloramphenicol transport, reversible, hypothetical reaction, no gene assigned.
- Clonazepam [extracellular space] <-> Clonazepam [cytosol]. Clonazepam transport, reversible, hypothetical reaction, no gene assigned.
- Nitrosochloramphenicol [extracellular space] <-> Nitrosochloramphenicol [cytosol]. Nitrosochloramphenicol transport, reversible, hypothetical reaction, no gene assigned.
- Nitrazepam, Benzalin, Neozepam [extracellular space] <-> Nitrazepam, Benzalin, Neozepam [cytosol]. Nitrazepam transport, reversible, hypothetical reaction, no gene assigned.
- ATP [cytosol] + Cu2+ [extracellular space] + H2O [cytosol] -> ADP [cytosol] + Cu2+ [cytosol] + H+ [cytosol] + phosphate [cytosol]. Copper transport via ABC system (EC 3.6.3.4), encoded by CN63_RS08980 or CN63_RS13080.
- ATP [cytosol] + Cu2+ [cytosol] + H2O [cytosol] -> ADP [cytosol] + Cu2+ [extracellular space] + H+ [cytosol] + phosphate [cytosol]. Copper export via ATPase (EC 3.6.3, 3.6.3.4), encoded by CN63_RS13080 or CN63_RS08980.
- ATP [cytosol] + H2O [cytosol] + magnesium [extracellular space] -> ADP [cytosol] + H+ [cytosol] + magnesium [cytosol] + phosphate [cytosol]. magnesium transport via ABC system (EC 3.6.3.2), no gene assigned.
- magnesium [cytosol] <-> magnesium [extracellular space]. magnesium transport in/out via permease (no H+), encoded by CN63_RS11120 or CN63_RS04060.